AGORA2 Proteus mirabilis WGLW4: Others
Organism: Proteus mirabilis WGLW4
4 reactions and 5 genes.
Reactions are grouped by the subsystem they have in other AGORA2 strains.

reaction | equation | compartment | EC | gene rule | PMID
CHOLTMAL: Choline-TMA lyase | Choline => Acetaldehyde + trimethylamine | cytoplasm | 4.3.99.4 | - | -
CRNCDH: Carnityl-CoA dehydratse | L-Carnitinyl-CoA <=> crotonobetainyl-CoA + H2O | cytoplasm | 4.2.1.149 | HMPREF1310_RS03155 or WP_004250153.1 | -
TPRDPCOAS: triphosphoribosyl-dephospho-CoA synthase | ATP + Dephospho-CoA + H+ <=> Adenine + 2-(5-triphosphoribosyl)-3-dephospho-CoA | cytoplasm | - | WP_004248287.1 or HMPREF1310_RS07900 | -
TRDOXOX: Peptide-methionine thioredoxin-disulfide S-oxidoreductase | H2O + Peptide-L-methionine + Oxidized thioredoxin <=> Peptide-L-methionine (R)-S-oxide + Reduced thioredoxin | cytoplasm | - | HMPREF1310_RS08505 | -

Genes: HMPREF1310_RS03155, WP_004250153.1, WP_004248287.1, HMPREF1310_RS07900, HMPREF1310_RS08505